pyridoxal 5'-phosphate biosynthesis I in an organism or community that the file does not name
Subsystem of bin_024 (David-Lee86/min-com-choc), a genome-scale metabolic model of an organism or community that the file does not name. It holds 7 reactions and 7 genes.

reaction | equation | compartment | EC | gene rule | PMID
D-erythrose 4-phosphate:NAD+ oxidoreductase | D-erythrose 4-phosphate + NAD+ + H2O => 4-phospho-D-erythronate + NADH + 2 H+ | cytosol | - | - | -
4-phospho-D-erythronate:NAD+ 2-oxidoreductase | 4-phospho-D-erythronate + NAD+ => H+ + (3R)-3-hydroxy-2-oxo-4 phosphooxybutanoate + NADH | cytosol | - | - | -
3-O-phospho-L-serine:2-oxoglutarate aminotransferase | 4-phosphooxy-L-threonine + 2-oxoglutarate <=> (3R)-3-hydroxy-2-oxo-4 phosphooxybutanoate + L-glutamate | cytosol | - | (bin_024_contig1_62522_63196_+) or (bin_024_contig59_10755_11912_-) or (bin_024_contig1_61948_62487_+) | -
RXN-13179 | 4-phosphooxy-L-threonine + NAD+ => 3-amino-1-hydroxyacetone 1-phosphate + CO2 + NADH | cytosol | - | bin_024_contig69_14666_15679_+ | -
pyridoxine 5'-phosphate synthase | 1-deoxy-D-xylulose 5-phosphate + 3-amino-1-hydroxyacetone 1-phosphate => H+ + pyridoxine 5'-phosphate + phosphate + 2 H2O | cytosol | - | bin_024_contig69_15660_16361_+ | -
Pyridoxine 5-phosphate:oxygen oxidoreductase (deaminating) | dioxygen + pyridoxine 5'-phosphate => hydrogen peroxide + pyridoxal 5'-phosphate | cytosol | - | bin_024_contig71_1041_1643_+ | -
1-Deoxy-D-xylulose-5-phosphate pyruvate-lyase (carboxylating) | H+ + pyruvate + D-glyceraldehyde 3-phosphate => 1-deoxy-D-xylulose 5-phosphate + CO2 | cytosol | - | bin_024_contig112_11195_13177_+ | -